universal_model (complicatedZ/CGP): Heme synthesis
Organism: an organism or community that the file does not name
11 reactions and 10 genes.

1. glutamate-1-semialdehyde aminotransferase, EC 5.4.3.8
   L-Glutamate 1-semialdehyde <-> 5-Amino-4-oxopentanoate  (cytosol)
   Genes: DJ41_RS14715

2. Porphobilinogen Synthase, EC 4.2.1.24
   2 5-Amino-4-oxopentanoate -> 2 H2O + H+ + Porphobilinogen  (cytosol)
   Genes: DJ41_RS05015

3. Hydroxymethylbilane Synthase, EC 2.5.1.61, 4.3.1.8
   H2O + 4 Porphobilinogen -> Hydroxymethylbilane + 4 Ammonium  (cytosol)
   Genes: g.2555.peg.1978

4. Uroporphyrinogen-Iii Synthase, EC 4.2.1.75
   Hydroxymethylbilane -> H2O + Uroporphyrinogen III  (cytosol)
   Genes: DJ41_RS08595

5. Uroporphyrinogen Decarboxylase (Uroporphyrinogen Iii), EC 4.1.1.37
   4 H+ + Uroporphyrinogen III -> 4 CO2 + Coproporphyrinogen III  (cytosol)
   Genes: DJ41_RS15085

6. Coproporphyrinogen Oxidase (O2 Required), EC 1.3.3.3
   Coproporphyrinogen III + 2 H+ + O2 -> 2 CO2 + 2 H2O + Protoporphyrinogen IX  (cytosol)
   Genes: g.2555.peg.1600

7. protoporphyrin hydrolase, EC 1.3.3.4
   3 O2 + 2 Protoporphyrinogen IX -> 6 H2O + 2 Protoporphyrin  (cytosol)
   Genes: Bacillus_subtilis_B_1__.RAST.CDS.1681

8. Ferrochelatase, Cytosol
   Fe2+ + Protoporphyrin -> 2 H+ + Protoheme  (cytosol)
   Genes: DJ41_RS08030

9. Heme O synthase, EC 2.5.1.-
   Farnesyl diphosphate + H2O + Protoheme -> Diphosphate + Heme O  (cytosol)
   Genes: DJ41_RS16490

10. uroporphyrinogen decarboxylase (uroporphyrinogen I), EC 4.1.1.37
   4 H+ + UroporphyrinogenI -> 4 CO2 + Coproporphyrinogen I  (cytosol)
   Genes: DJ41_RS15085

11. precorrin-3A,NADH:oxygen oxidoreductase (20-hydroxylating)
   2 H+ + NADH + O2 + Precorrin 3 A -> H2O + NAD+ + Precorrin 3B  (cytosol)
   Genes: BN1197_RS13510